Pathway: Fatty acid biosynthesis - Leptotrichia sp. oral taxon 847
KEGG pathway lot00061
Organism: Leptotrichia sp. oral taxon 847 (Prokaryotes > Bacteria > Fusobacteriota > Leptotrichia)
Genes are placed on KEGG's reference pathway by orthology. The organism may not use every step.
Only part of this genome's gene assignments is listed here.
Class: Metabolism > Lipid metabolism

## Fatty acid biosynthesis, elongation (module M00083, complete in this genome)
1. Acetyl-[acyl-carrier protein] + Malonyl-[acyl-carrier protein] => Acetoacetyl-[acp]. Acetyl-[acyl-carrier protein] + Malonyl-[acyl-carrier protein] <=> Acetoacetyl-[acp] + CO2 + Acyl-carrier protein (R04355, EC 2.3.1.179). Catalysed by 3-oxoacyl-[acyl-carrier-protein] synthase II: AXF11_01475.
2. Acetoacetyl-[acp] <=> (3R)-3-Hydroxybutanoyl-[acyl-carrier protein]. (3R)-3-Hydroxybutanoyl-[acyl-carrier protein] + NADP+ <=> Acetoacetyl-[acp] + NADPH + H+ (R04533, EC 1.1.1.100). Catalysed by 3-oxoacyl-[acyl-carrier protein] reductase: AXF11_03650.
3. (3R)-3-Hydroxybutanoyl-[acyl-carrier protein] <=> But-2-enoyl-[acyl-carrier protein]. (3R)-3-Hydroxybutanoyl-[acyl-carrier protein] <=> But-2-enoyl-[acyl-carrier protein] + H2O (R04428, EC 4.2.1.59). Catalysed by 3-hydroxyacyl-[acyl-carrier-protein] dehydratase: AXF11_00080.
4. But-2-enoyl-[acyl-carrier protein] <=> Butyryl-[acp]. Butyryl-[acp] + NAD+ <=> But-2-enoyl-[acyl-carrier protein] + NADH + H+ (R04429, EC 1.3.1.9). Catalysed by enoyl-[acyl-carrier protein] reductase / trans-2-enoyl-CoA reductase (NAD+): AXF11_00675.
5. Butyryl-[acp] + Malonyl-[acyl-carrier protein] => 3-Oxohexanoyl-[acp]. Butyryl-[acp] + Malonyl-[acyl-carrier protein] <=> 3-Oxohexanoyl-[acp] + CO2 + Acyl-carrier protein (R04952, EC 2.3.1.179). Catalysed by 3-oxoacyl-[acyl-carrier-protein] synthase II: AXF11_01475.
6. 3-Oxohexanoyl-[acp] <=> (3R)-3-Hydroxyhexanoyl-[acyl-carrier protein]. (3R)-3-Hydroxyhexanoyl-[acyl-carrier protein] + NADP+ <=> 3-Oxohexanoyl-[acp] + NADPH + H+ (R04953, EC 1.1.1.100). Catalysed by 3-oxoacyl-[acyl-carrier protein] reductase: AXF11_03650.
7. (3R)-3-Hydroxyhexanoyl-[acyl-carrier protein] <=> trans-Hex-2-enoyl-[acp]. (3R)-3-Hydroxyhexanoyl-[acyl-carrier protein] <=> trans-Hex-2-enoyl-[acp] + H2O (R04954, EC 4.2.1.59). Catalysed by 3-hydroxyacyl-[acyl-carrier-protein] dehydratase: AXF11_00080.
8. trans-Hex-2-enoyl-[acp] <=> Hexanoyl-[acp]. Hexanoyl-[acp] + NAD+ <=> trans-Hex-2-enoyl-[acp] + NADH + H+ (R04955, EC 1.3.1.9). Catalysed by enoyl-[acyl-carrier protein] reductase / trans-2-enoyl-CoA reductase (NAD+): AXF11_00675.
9. Hexanoyl-[acp] + Malonyl-[acyl-carrier protein] => 3-Oxooctanoyl-[acp]. Hexanoyl-[acp] + Malonyl-[acyl-carrier protein] <=> 3-Oxooctanoyl-[acp] + CO2 + Acyl-carrier protein (R04957, EC 2.3.1.179). Catalysed by 3-oxoacyl-[acyl-carrier-protein] synthase II: AXF11_01475.
10. 3-Oxooctanoyl-[acp] <=> (3R)-3-Hydroxyoctanoyl-[acyl-carrier protein]. (3R)-3-Hydroxyoctanoyl-[acyl-carrier protein] + NADP+ <=> 3-Oxooctanoyl-[acp] + NADPH + H+ (R04536, EC 1.1.1.100). Catalysed by 3-oxoacyl-[acyl-carrier protein] reductase: AXF11_03650.
11. (3R)-3-Hydroxyoctanoyl-[acyl-carrier protein] <=> trans-Oct-2-enoyl-[acp]. (3R)-3-Hydroxyoctanoyl-[acyl-carrier protein] <=> trans-Oct-2-enoyl-[acp] + H2O (R04537, EC 4.2.1.59). Catalysed by 3-hydroxyacyl-[acyl-carrier-protein] dehydratase: AXF11_00080.
12. trans-Oct-2-enoyl-[acp] <=> Octanoyl-[acp]. Octanoyl-[acp] + NAD+ <=> trans-Oct-2-enoyl-[acp] + NADH + H+ (R04958, EC 1.3.1.9). Catalysed by enoyl-[acyl-carrier protein] reductase / trans-2-enoyl-CoA reductase (NAD+): AXF11_00675.
13. Octanoyl-[acp] + Malonyl-[acyl-carrier protein] => 3-Oxodecanoyl-[acp]. Octanoyl-[acp] + Malonyl-[acyl-carrier protein] <=> 3-Oxodecanoyl-[acp] + CO2 + Acyl-carrier protein (R04960, EC 2.3.1.179). Catalysed by 3-oxoacyl-[acyl-carrier-protein] synthase II: AXF11_01475.
14. 3-Oxodecanoyl-[acp] <=> (3R)-3-Hydroxydecanoyl-[acyl-carrier protein]. (3R)-3-Hydroxydecanoyl-[acyl-carrier protein] + NADP+ <=> 3-Oxodecanoyl-[acp] + NADPH (R04534, EC 1.1.1.100). Catalysed by 3-oxoacyl-[acyl-carrier protein] reductase: AXF11_03650.
15. (3R)-3-Hydroxydecanoyl-[acyl-carrier protein] <=> trans-Dec-2-enoyl-[acp]. (3R)-3-Hydroxydecanoyl-[acyl-carrier protein] <=> trans-Dec-2-enoyl-[acp] + H2O (R04535, EC 4.2.1.59). Catalysed by 3-hydroxyacyl-[acyl-carrier-protein] dehydratase: AXF11_00080.
16. trans-Dec-2-enoyl-[acp] <=> Decanoyl-[acp]. Decanoyl-[acp] + NAD+ <=> trans-Dec-2-enoyl-[acp] + NADH + H+ (R04961, EC 1.3.1.9). Catalysed by enoyl-[acyl-carrier protein] reductase / trans-2-enoyl-CoA reductase (NAD+): AXF11_00675.
17. Decanoyl-[acp] + Malonyl-[acyl-carrier protein] => 3-Oxododecanoyl-[acp]. Decanoyl-[acp] + Malonyl-[acyl-carrier protein] <=> 3-Oxododecanoyl-[acp] + CO2 + Acyl-carrier protein (R04963, EC 2.3.1.179). Catalysed by 3-oxoacyl-[acyl-carrier-protein] synthase II: AXF11_01475.
18. 3-Oxododecanoyl-[acp] <=> (3R)-3-Hydroxydodecanoyl-[acyl-carrier protein]. (3R)-3-Hydroxydodecanoyl-[acyl-carrier protein] + NADP+ <=> 3-Oxododecanoyl-[acp] + NADPH + H+ (R04964, EC 1.1.1.100). Catalysed by 3-oxoacyl-[acyl-carrier protein] reductase: AXF11_03650.
19. (3R)-3-Hydroxydodecanoyl-[acyl-carrier protein] <=> trans-Dodec-2-enoyl-[acp]. (3R)-3-Hydroxydodecanoyl-[acyl-carrier protein] <=> trans-Dodec-2-enoyl-[acp] + H2O (R04965, EC 4.2.1.59). Catalysed by 3-hydroxyacyl-[acyl-carrier-protein] dehydratase: AXF11_00080.
20. trans-Dodec-2-enoyl-[acp] <=> Dodecanoyl-[acyl-carrier protein]. Dodecanoyl-[acyl-carrier protein] + NAD+ <=> trans-Dodec-2-enoyl-[acp] + NADH + H+ (R04724, EC 1.3.1.9). Catalysed by enoyl-[acyl-carrier protein] reductase / trans-2-enoyl-CoA reductase (NAD+): AXF11_00675.
21. Dodecanoyl-[acyl-carrier protein] + Malonyl-[acyl-carrier protein] => 3-Oxotetradecanoyl-[acp]. Dodecanoyl-[acyl-carrier protein] + Malonyl-[acyl-carrier protein] <=> 3-Oxotetradecanoyl-[acp] + CO2 + Acyl-carrier protein (R04726, EC 2.3.1.179). Catalysed by 3-oxoacyl-[acyl-carrier-protein] synthase II: AXF11_01475.
22. 3-Oxotetradecanoyl-[acp] <=> (3R)-3-Hydroxytetradecanoyl-[acyl-carrier protein]. (3R)-3-Hydroxytetradecanoyl-[acyl-carrier protein] + NADP+ <=> 3-Oxotetradecanoyl-[acp] + NADPH + H+ (R04566, EC 1.1.1.100). Catalysed by 3-oxoacyl-[acyl-carrier protein] reductase: AXF11_03650.
23. (3R)-3-Hydroxytetradecanoyl-[acyl-carrier protein] <=> trans-Tetradec-2-enoyl-[acp]. (3R)-3-Hydroxytetradecanoyl-[acyl-carrier protein] <=> trans-Tetradec-2-enoyl-[acp] + H2O (R04568, EC 4.2.1.59). Catalysed by 3-hydroxyacyl-[acyl-carrier-protein] dehydratase: AXF11_00080.
24. trans-Tetradec-2-enoyl-[acp] <=> Tetradecanoyl-[acp]. Tetradecanoyl-[acp] + NAD+ <=> trans-Tetradec-2-enoyl-[acp] + NADH + H+ (R04966, EC 1.3.1.9). Catalysed by enoyl-[acyl-carrier protein] reductase / trans-2-enoyl-CoA reductase (NAD+): AXF11_00675.
25. Tetradecanoyl-[acp] + Malonyl-[acyl-carrier protein] => 3-Oxohexadecanoyl-[acp]. Tetradecanoyl-[acp] + Malonyl-[acyl-carrier protein] <=> 3-Oxohexadecanoyl-[acp] + CO2 + Acyl-carrier protein (R04968, EC 2.3.1.179). Catalysed by 3-oxoacyl-[acyl-carrier-protein] synthase II: AXF11_01475.
26. 3-Oxohexadecanoyl-[acp] <=> (3R)-3-Hydroxypalmitoyl-[acyl-carrier protein]. (3R)-3-Hydroxypalmitoyl-[acyl-carrier protein] + NADP+ <=> 3-Oxohexadecanoyl-[acp] + NADPH + H+ (R04543, EC 1.1.1.100). Catalysed by 3-oxoacyl-[acyl-carrier protein] reductase: AXF11_03650.
27. (3R)-3-Hydroxypalmitoyl-[acyl-carrier protein] <=> trans-Hexadec-2-enoyl-[acp]. (3R)-3-Hydroxypalmitoyl-[acyl-carrier protein] <=> trans-Hexadec-2-enoyl-[acp] + H2O (R04544, EC 4.2.1.59). Catalysed by 3-hydroxyacyl-[acyl-carrier-protein] dehydratase: AXF11_00080.
28. trans-Hexadec-2-enoyl-[acp] <=> Hexadecanoyl-[acp]. Hexadecanoyl-[acp] + NAD+ <=> trans-Hexadec-2-enoyl-[acp] + NADH + H+ (R04969, EC 1.3.1.9). Catalysed by enoyl-[acyl-carrier protein] reductase / trans-2-enoyl-CoA reductase (NAD+): AXF11_00675.

## Fatty acid biosynthesis, initiation (module M00082, complete in this genome)
1. Acetyl-CoA <=> Malonyl-CoA. ATP + Acetyl-CoA + HCO3- <=> ADP + Orthophosphate + Malonyl-CoA (R00742, EC 6.4.1.2). Catalysed by acetyl-CoA carboxylase, biotin carboxylase subunit: AXF11_07965; acetyl-CoA carboxylase carboxyl transferase subunit alpha: AXF11_08405; acetyl-CoA carboxylase carboxyl transferase subunit beta: AXF11_08400; acetyl-CoA carboxylase biotin carboxyl carrier protein: AXF11_07960.
2. Malonyl-CoA => Malonyl-[acyl-carrier protein]. Malonyl-CoA + Acyl-carrier protein <=> CoA + Malonyl-[acyl-carrier protein] (R01626, EC 2.3.1.39). Catalysed by [acyl-carrier-protein] S-malonyltransferase: AXF11_01485.
3. From the substrate of step 1: Acetyl-CoA => Acetyl-[acyl-carrier protein]. Reaction R01624.
4. Acetyl-[acyl-carrier protein] + Malonyl-[acyl-carrier protein] => Acetoacetyl-[acp]. Reaction R04355 (AXF11_01475), as in step 1 of module M00083.
  Alternative to steps 3-4: Acetyl-CoA + Malonyl-[acyl-carrier protein] => Acetoacetyl-[acp]. Acetyl-CoA + Malonyl-[acyl-carrier protein] <=> Acetoacetyl-[acp] + CoA + CO2 (R10707, EC 2.3.1.180). Catalysed by 3-oxoacyl-[acyl-carrier-protein] synthase III: AXF11_01495.

## Further reactions
  Hexadecanoic acid => Palmitoyl-CoA. ATP + Hexadecanoic acid + CoA <=> AMP + Palmitoyl-CoA + Diphosphate (R01280, EC 6.2.1.3). Catalysed by long-chain-fatty-acid---CoA ligase: AXF11_06075.
  Acyl-[acyl-carrier protein] + Malonyl-[acyl-carrier protein] => 3-Oxoacyl-[acyl-carrier protein]. Acyl-[acyl-carrier protein] + Malonyl-[acyl-carrier protein] <=> 3-Oxoacyl-[acyl-carrier protein] + CO2 + Acyl-carrier protein (R02768, EC 2.3.1.179). Catalysed by 3-oxoacyl-[acyl-carrier-protein] synthase II: AXF11_01475.
  3-Oxoacyl-[acyl-carrier protein] <=> (3R)-3-Hydroxyacyl-[acyl-carrier protein]. (3R)-3-Hydroxyacyl-[acyl-carrier protein] + NADP+ <=> 3-Oxoacyl-[acyl-carrier protein] + NADPH + H+ (R02767, EC 1.1.1.100). Catalysed by 3-oxoacyl-[acyl-carrier protein] reductase: AXF11_03650.
  (3R)-3-Hydroxyacyl-[acyl-carrier protein] <=> trans-2,3-Dehydroacyl-[acyl-carrier protein]. (3R)-3-Hydroxyacyl-[acyl-carrier protein] <=> trans-2,3-Dehydroacyl-[acyl-carrier protein] + H2O (R10208, EC 4.2.1.59). Catalysed by 3-hydroxyacyl-[acyl-carrier-protein] dehydratase: AXF11_00080.
  trans-2,3-Dehydroacyl-[acyl-carrier protein] <=> Acyl-[acyl-carrier protein]. Acyl-[acyl-carrier protein] + NAD+ <=> trans-2,3-Dehydroacyl-[acyl-carrier protein] + NADH + H+ (R01403, EC 1.3.1.9). Catalysed by enoyl-[acyl-carrier protein] reductase / trans-2-enoyl-CoA reductase (NAD+): AXF11_00675.
  Hexadecanoyl-[acp] + Malonyl-[acyl-carrier protein] => 3-Oxostearoyl-[acp]. Hexadecanoyl-[acp] + Malonyl-[acyl-carrier protein] <=> 3-Oxostearoyl-[acp] + Acyl-carrier protein + CO2 (R07762, EC 2.3.1.179). Catalysed by 3-oxoacyl-[acyl-carrier-protein] synthase II: AXF11_01475.
  3-Oxostearoyl-[acp] <=> (3R)-3-Hydroxyoctadecanoyl-[acyl-carrier protein]. 3-Oxostearoyl-[acp] + NADPH + H+ <=> (3R)-3-Hydroxyoctadecanoyl-[acyl-carrier protein] + NADP+ (R07763, EC 1.1.1.100). Catalysed by 3-oxoacyl-[acyl-carrier protein] reductase: AXF11_03650.
  (3R)-3-Hydroxyoctadecanoyl-[acyl-carrier protein] <=> (2E)-Octadecenoyl-[acp]. (3R)-3-Hydroxyoctadecanoyl-[acyl-carrier protein] <=> (2E)-Octadecenoyl-[acp] + H2O (R07764, EC 2.3.1.-, 4.2.1.-). Catalysed by 3-hydroxyacyl-[acyl-carrier-protein] dehydratase: AXF11_00080.
  Long-chain fatty acid => Long-chain acyl-CoA. ATP + Long-chain fatty acid + CoA <=> AMP + Diphosphate + Long-chain acyl-CoA (R00390, EC 6.2.1.3). Catalysed by long-chain-fatty-acid---CoA ligase: AXF11_06075.

## Modules complete in this genome
  beta-Oxidation, acyl-CoA synthesis (M00086)
  Fatty acid biosynthesis, initiation (M00082)
  Fatty acid biosynthesis, elongation (M00083)
